L-threonine degradation III (to methylglyoxal) in an organism or community that the file does not name
Subsystem of Leptolyngbya_sp.O-77 (paromita98/RECONSTRUCTION-OF-GENOME-SCALE-METABOLIC-MODEL), a genome-scale metabolic model of an organism or community that the file does not name. It holds 10 reactions and 3 genes.

- NAD + L-Threonine => H+ + NADH + L-2-Amino-acetoacetate in the cytosol. L-Threonine:NAD+ oxidoreductase (EC 1.1.1.103), encoded by NZ_AP017367_1_4647429_4644829.
- H2O + O2 + Tyramine => NH3 + H2O2 + 4-Hydroxyphenylacetaldehyde in the cytosol. Tyramine:oxygen oxidoreductase(deaminating)(flavin-containing) (EC 1.4.3.21, 1.4.3.4, 1.4.3.9), encoded by NZ_AP017367_1_2337807_2335879 or NZ_AP017367_1_3913643_3914974.
- H2O + O2 + Aminoacetone => NH3 + 2-Oxopropanal + H2O2 in the cytosol. Aminoacetone:oxygen oxidoreductase(deaminating)(flavin-containing) (EC 1.4.3.21, 1.4.3.4, 1.4.3.9), encoded by NZ_AP017367_1_2337807_2335879 or NZ_AP017367_1_3913643_3914974.
- H2O + O2 + Phenethylamine => NH3 + H2O2 + alpha-Tolualdehyde in the cytosol. Phenethylamine:oxygen oxidoreductase (deaminating) (EC 1.4.3.21, 1.4.3.4, 1.4.3.9), encoded by NZ_AP017367_1_2337807_2335879 or NZ_AP017367_1_3913643_3914974.
- H2O + O2 + 1,3-Propanediamine => NH3 + H2O2 + 3-Aminopropanal in the cytosol. primary-amine oxidase (EC 1.4.3.22), encoded by NZ_AP017367_1_2337807_2335879.
- O2 + N-Methylputrescine => NH3 + H2O2 + 1-Methylpyrrolinium in the cytosol. primary-amine oxidase (EC 1.4.3.21), encoded by NZ_AP017367_1_2337807_2335879.
- H2O + O2 + Dopamine => NH3 + H2O2 + Protocatechuatealdehyde in the cytosol. 4-(2-Aminoethyl)-1,2-benzenediol:oxygen oxidoreductase(deaminating)(flavin-containing) (EC 1.4.3.21, 1.4.3.4, 1.4.3.9), encoded by NZ_AP017367_1_2337807_2335879 or NZ_AP017367_1_3913643_3914974.
- H2O + O2 + N-Methylputrescine => NH3 + H2O2 + 4-Methylaminobutanal in the cytosol. rxn03639 (EC 1.4.3.22), encoded by NZ_AP017367_1_2337807_2335879.
- H2O + O2 + Methanamine => NH3 + H2O2 + Formaldehyde in the cytosol. methylamine:oxygen oxidoreductase (deaminating) (copper-containing) (EC 1.4.3.21), encoded by NZ_AP017367_1_2337807_2335879.
- H2O + O2 + Cadaverine => NH3 + H2O2 + 5-Aminopentanal in the cytosol. primary-amine oxidase (EC 1.4.3.21), encoded by NZ_AP017367_1_2337807_2335879.